Atrazine degradation in Rhodobacter sphaeroides (strain ATCC 17025 / ATH 2.4.3)
Subsystem of Path2Models BMID000000142032, a genome-scale metabolic model of Rhodobacter sphaeroides (strain ATCC 17025 / ATH 2.4.3). It holds 2 reactions and 7 genes.
The model assigns no subsystems; reactions are grouped by the KEGG pathway of their KEGG reaction, so a group may be only a fragment of its pathway. Arrows are two-way because the pipeline did not curate directions.

reaction | equation | compartment | EC | gene rule | PMID
MNXR5297_i: Urea amidohydrolase | 2 H(+) + urea + H2O ⇌ CO(2) + 2 NH4(+) | intracellular | 3.5.1.5 | Rsph17025_0985 or Rsph17025_0986 or Rsph17025_0988 or MetaCyc_GHE1_2313_MONOMER or MetaCyc_GHE1_2314_MONOMER or MetaCyc_GHE1_2316_MONOMER | -
MNXR681_i: urea-1-carboxylate amidohydrolase | 3 H(+) + urea-1-carboxylate + H2O ⇌ 2 CO(2) + 2 NH4(+) | intracellular | 3.5.1.54 | MetaCyc_GHE1_3374_MONOMER | -

Genes: Rsph17025_0985, Rsph17025_0986, Rsph17025_0988, MetaCyc_GHE1_2313_MONOMER, MetaCyc_GHE1_2314_MONOMER, MetaCyc_GHE1_2316_MONOMER, MetaCyc_GHE1_3374_MONOMER